Carbon fixation in photosynthetic organisms in Streptococcus thermophilus JIM 8232
Subsystem of Path2Models BMID000000142727, a genome-scale metabolic model of Streptococcus thermophilus JIM 8232. It holds 15 reactions and 11 genes.
The model assigns no subsystems; reactions are grouped by the KEGG pathway of their KEGG reaction, so a group may be only a fragment of its pathway. Arrows are two-way because the pipeline did not curate directions.

- D-fructofuranose 1,6-bisphosphate(4-) <-> D-glyceraldehyde 3-phosphate + glycerone phosphate in the intracellular. D-fructose-1,6-bisphosphate D-glyceraldehyde-3-phosphate-lyase (glycerone-phosphate-forming) (EC 4.1.2.13), encoded by STH8232_2200.
- H(+) + NADH(2-) + 3-phosphonato-D-glyceroyl phosphate(4-) <-> D-glyceraldehyde 3-phosphate + NAD(+) + phosphate in the intracellular. D-glyceraldehyde-3-phosphate:NAD+ oxidoreductase (phosphorylating) (EC 1.2.1.12, 1.2.1.13, 1.2.1.59), encoded by STH8232_2058.
- glycerone phosphate <-> D-glyceraldehyde 3-phosphate in the intracellular. D-glyceraldehyde-3-phosphate aldose-ketose-isomerase (EC 5.3.1.1), encoded by STH8232_0600.
- sedoheptulose 7-phosphate(2-) + D-glyceraldehyde 3-phosphate <-> D-xylulose 5-phosphate(2-) + D-ribose 5-phosphate in the intracellular. Sedoheptulose-7-phosphate:D-glyceraldehyde-3-phosphate glycolaldehyde transferase (EC 2.2.1.1), encoded by STH8232_0406.
- D-ribulose 5-phosphate(2-) <-> D-ribose 5-phosphate in the intracellular. D-ribose-5-phosphate aldose-ketose-isomerase (EC 5.3.1.20, 5.3.1.6), encoded by STH8232_1304.
- D-xylulose 5-phosphate(2-) <-> D-ribulose 5-phosphate(2-) in the intracellular. D-Ribulose-5-phosphate 3-epimerase (EC 5.1.3.1), encoded by STH8232_2066.
- D-xylulose 5-phosphate(2-) + D-erythrose 4-phosphate(2-) <-> D-glyceraldehyde 3-phosphate + beta-D-fructofuranose 6-phosphate(2-) in the intracellular. D-Fructose 6-phosphate:D-glyceraldehyde-3-phosphate glycolaldehyde transferase (EC 2.2.1.1), encoded by STH8232_0406.
- H(+) + 3-phosphonato-D-glyceroyl phosphate(4-) + NADPH <-> NADP(+) + D-glyceraldehyde 3-phosphate + phosphate in the intracellular. D-glyceraldehyde-3-phosphate:NADP+ oxidoreductase (phosphorylating) (EC 1.2.1.13, 1.2.1.59), encoded by STH8232_2058.
- H2O + D-fructofuranose 1,6-bisphosphate(4-) <-> beta-D-fructofuranose 6-phosphate(2-) + phosphate in the intracellular. D-Fructose-1,6-bisphosphate 1-phosphohydrolase (EC 3.1.3.11), encoded by STH8232_1402.
- D-erythrose 4-phosphate(2-) + glycerone phosphate <-> sedoheptulose 1,7-bisphosphate(4-) in the intracellular. Sedoheptulose 1,7-bisphosphate D-glyceraldehyde-3-phosphate-lyase (EC 4.1.2.-, 4.1.2.13), encoded by STH8232_2200.
- 3-phosphonato-D-glyceroyl phosphate(4-) + ADP <-> 3-phospho-D-glycerate + ATP in the intracellular. ATP:3-phospho-D-glycerate 1-phosphotransferase (EC 2.7.2.3), encoded by STH8232_2050.
- pyruvate + L-glutamate <-> 2-oxoglutarate + L-alanine zwitterion in the intracellular. L-Alanine:2-oxoglutarate aminotransferase (EC 2.6.1.2), encoded by STH8232_1880 or STH8232_0735.
- oxaloacetate + L-glutamate <-> 2-oxoglutarate + L-aspartate(1-) in the intracellular. L-Aspartate:2-oxoglutarate aminotransferase (EC 2.6.1.1), encoded by STH8232_1880.
- H(+) + oxaloacetate + phosphate <-> CO(2) + H2O + phosphoenolpyruvate in the intracellular. phosphate:oxaloacetate carboxy-lyase (adding phosphate;phosphoenolpyruvate-forming) (EC 4.1.1.31), encoded by STH8232_0911.
- CO(2) + ADP + phosphoenolpyruvate <-> ATP + oxaloacetate in the intracellular. ATP:oxaloacetate carboxy-lyase (transphosphorylating;phosphoenolpyruvate-forming) (EC 4.1.1.49), encoded by STH8232_0911.